One subsystem of AGORA2 Enterococcus gallinarum EG2, a genome-scale metabolic model of Enterococcus gallinarum EG2, version 2.01: 4 reactions and 4 genes.

reaction | equation | compartment | EC | gene rule | PMID
Adenine Phosphoribosyltransferase | Adenine + 5-Phospho-alpha-D-ribose 1-diphosphate => AMP + Diphosphate | cytosol | 2.4.2.7, 2.4.2.8 | g.2381.peg.1187 | -
Guanine Phosphoribosyltransferase | Guanine + 5-Phospho-alpha-D-ribose 1-diphosphate => GMP + Diphosphate | cytosol | 2.4.2.22, 2.4.2.7, 2.4.2.8 | g.2381.peg.1663 | -
Hypoxanthine Phosphoribosyltransferase (Hypoxanthine) | Hypoxanthine + 5-Phospho-alpha-D-ribose 1-diphosphate => IMP + Diphosphate | cytosol | 2.4.2.8 | g.2381.peg.1663 | -
uracil phosphoribosyltransferase | 5-Phospho-alpha-D-ribose 1-diphosphate + uracil => Diphosphate + UMP | cytosol | 2.4.2.9 | (g.2381.peg.52) and (g.2381.peg.52 or g.2381.peg.1116) | -

Genes: g.2381.peg.1187, g.2381.peg.1663, g.2381.peg.52, g.2381.peg.1116

Subsystem: Nucleotide salvage pathway